AGORA 1.03 Escherichia coli UTI89 (UPEC): Vitamin B2 metabolism
Organism: Escherichia coli UTI89 (UPEC)
14 reactions and 17 genes.

1. 3,4-Dihydroxy-2-butanone-4-phosphate synthase (DB4PS), EC 4.1.99.12
   D-ribulose 5-phosphate(2-) => 3,4-dihydroxy-2-butanone 4-phosphate + Formate + H+  (cytosol)
   Genes: (364106.8.peg.1586 and 364106.8.peg.3450) or (364106.8.peg.3450 and 364106.8.peg.885)

2. riboflavin synthase (RBFSa), EC 2.5.1.78, 2.5.1.9
   4-(1-D-Ribitylamino)-5-aminouracil + 3,4-dihydroxy-2-butanone 4-phosphate => 6,7-Dimethyl-8-(1-D-ribityl)lumazine + 2 H2O + phosphate  (cytosol)
   Genes: 364106.8.peg.544

3. riboflavin synthase (RBFSb), EC 2.5.1.9
   2 6,7-Dimethyl-8-(1-D-ribityl)lumazine => 4-(1-D-Ribitylamino)-5-aminouracil + Riboflavin  (cytosol)
   Genes: 364106.8.peg.1899

4. Riboflavin Kinase (RBFK), EC 2.7.1.26
   ATP + Riboflavin => ADP + FMN + H+  (cytosol)
   Genes: 364106.8.peg.154

5. FMN Adenylyltransferase (FMNAT), EC 2.7.7.2
   ATP + FMN + H+ => FAD + Diphosphate  (cytosol)
   Genes: 364106.8.peg.154

6. FMN reductase (FMNRx), EC 1.5.1.-, 1.5.1.36, 1.5.1.39
   FMN + H+ + NADH => Reduced FMN + NAD+  (cytosol)
   Genes: 364106.8.peg.1085

7. FMN reductase (FMNRx2), EC 1.5.1.-, 1.5.1.38, 1.5.1.39
   FMN + H+ + NADPH => Reduced FMN + NADP+  (cytosol)
   Genes: 364106.8.peg.1085 or 364106.8.peg.939

8. Ferroxidase (FERO), EC 1.16.3.1
   4 Fe2+ + 4 H+ + O2 => 4 Fe3+ + 2 H2O  (cytosol)
   Genes: 364106.8.peg.899

9. GTP cyclohydrolase II (GTPCII)
   GTP + 3 H2O => 2,5-Diamino-6-hydroxy-4-(5-phosphoribosylamino)-pyrimidine + Formate + 2 H+ + Diphosphate  (cytosol)
   Genes: 364106.8.peg.1586 or 364106.8.peg.885

10. diaminohydroxyphosphoribosylaminopyrimidine deaminase (DHPPDA)
   2,5-Diamino-6-hydroxy-4-(5-phosphoribosylamino)-pyrimidine + H2O + H+ => 5-Amino-6-(5-phosphoribosylamino)uracil + Ammonium  (cytosol)
   Genes: 364106.8.peg.543

11. 5-amino-6-(5-phosphoribosylamino)uracil reductase (APRAUR), EC 1.1.1.193
   5-Amino-6-(5-phosphoribosylamino)uracil + H+ + NADPH => 5-Amino-6-(5-phosphoribitylamino)uracil + NADP+  (cytosol)
   Genes: 364106.8.peg.543

12. pyrimidine phosphatase (PMDPHT), EC 3.1.3.-, 3.1.3.104
   5-Amino-6-(5-phosphoribitylamino)uracil + H2O => 4-(1-D-Ribitylamino)-5-aminouracil + phosphate  (cytosol)

13. GTP diphosphokinase (GTPDPK), EC 2.7.6.5
   ATP + GTP => AMP + Guanosine 3-diphosphate 5-triphosphate + H+  (cytosol)
   Genes: 364106.8.peg.3132 or 364106.8.peg.4102

14. 5-Nucleotidase (dTMP) (NTD5_a), EC 3.1.3.35, 3.1.3.5, 3.1.3.89
   H2O + NMN => phosphate + N-Ribosylnicotinamide  (cytosol)
   Genes: (364106.8.peg.4416 and 364106.8.peg.4417 and 364106.8.peg.4419) or 364106.8.peg.4517 or 364106.8.peg.614